SRR9275458.asm1 (Gibbons-Lab/2021_microbiome_course_data): Transport
Organism: an organism or community that the file does not name
165 reactions and 119 genes.
The model file names no subsystems; reactions are grouped by the subsystem or pathway that their identifiers have in BiGG, VMH, KEGG or MetaCyc, so a group may be only a fragment of its pathway.

1. 2 Phosphoglycolate transport inout via proton symport
   2-Phosphoglycolate [extracellular space] + H+ [extracellular space] ⇌ 2-Phosphoglycolate [cytosol] + H+ [cytosol]

2. 3 methylbutanoic acid transport H symport
   3 methylbutanoic acid [cytosol] + H+ [cytosol] ⇌ 3 methylbutanoic acid [extracellular space] + H+ [extracellular space]

3. MNXR68734
   4-Hydroxy-benzyl alcohol [extracellular space] ⇌ 4-Hydroxy-benzyl alcohol [cytosol]

4. Trans-4-Hydroxy-L-proline transport (transport mechanism unknown - evidence from biolog data)
   Trans 4 Hydroxy L proline [extracellular space] ⇌ Trans 4 Hydroxy L proline [cytosol]

5. Acetoacetate transport (transport mechanism unknown - evidence from biolog data)
   Acetoacetate [extracellular space] ⇌ Acetoacetate [cytosol]

6. N-Acetyl-D-glucosamine transport via PEP:Pyr PTS
   N-Acetyl-D-glucosamine [extracellular space] + Phosphoenolpyruvate [cytosol] → N-Acetyl-D-glucosamine 6-phosphate [cytosol] + Pyruvate [cytosol]
   Genes: k141_10_25 or k141_23_182 or (k141_10_25 and k141_23_182)

7. Galactose transport via PTS
   D-Galactose [extracellular space] + Phosphoenolpyruvate [cytosol] ⇌ D-Galactose 6-phosphate [cytosol] + Pyruvate [cytosol]
   Genes: k141_23_182

8. L-alanine transport via ABC system
   L-Alanine [extracellular space] + ATP [cytosol] + H2O [cytosol] → ADP [cytosol] + L-Alanine [cytosol] + H+ [cytosol] + Phosphate [cytosol]
   Genes: k141_15_97 or k141_15_98 or k141_26_42 or (k141_15_244 and k141_15_245 and k141_15_246 and k141_15_247 and k141_15_248)

9. Arbutin transport via PEPPyr PTS
   Arbutin [extracellular space] + Phosphoenolpyruvate [cytosol] → Arbutin 6-phosphate [cytosol] + Pyruvate [cytosol]
   Genes: k141_23_182 or (k141_10_25 and k141_23_182)

10. L-arabinose transport via ABC system, EC 3.6.3.17
   L-Arabinose [extracellular space] + ATP [cytosol] + H2O [cytosol] → ADP [cytosol] + L-Arabinose [cytosol] + H+ [cytosol] + Phosphate [cytosol]
   Genes: k141_17_5 and k141_17_52

11. L-arabinose transport via proton symport
   L-Arabinose [extracellular space] + H+ [extracellular space] → L-Arabinose [cytosol] + H+ [cytosol]
   Genes: k141_13_16 or k141_17_44 or k141_17_53

12. L-ascorbate transport via PEP:Pyr PTS
   L-Ascorbate [extracellular space] + Phosphoenolpyruvate [cytosol] → L-ascorbate-6-phosphate [cytosol] + Pyruvate [cytosol]
   Genes: k141_23_182

13. L-aspartate transport via ABC system, EC 3.6.3.21
   L-Aspartate [extracellular space] + ATP [cytosol] + H2O [cytosol] → ADP [cytosol] + L-Aspartate [cytosol] + H+ [cytosol] + Phosphate [cytosol]
   Genes: k141_15_96 or k141_15_97 or k141_15_98 or k141_26_42 or (k141_15_97 and k141_15_98)

14. Beta Alanine transport in via proton symport
   Beta-Alanine [extracellular space] + H+ [extracellular space] → Beta-Alanine [cytosol] + H+ [cytosol]
   Genes: k141_2_38

15. Biotin ABC transporter
   ATP [cytosol] + Biotin [extracellular space] + H2O [cytosol] → ADP [cytosol] + Biotin [cytosol] + H+ [cytosol] + Phosphate [cytosol]
   Genes: k141_13_131 and k141_15_66

16. Calcium efflux  via ABC system, EC 3.6.3.8
   ATP [cytosol] + Calcium [cytosol] + H2O [cytosol] → ADP [cytosol] + Calcium [extracellular space] + H+ [cytosol] + Phosphate [cytosol]
   Genes: k141_17_13

17. Cadmium transport out via ABC system, EC 3.6.3.3, 3.6.3.46
   ATP [cytosol] + Cadmium [cytosol] + H2O [cytosol] → ADP [cytosol] + Cadmium [extracellular space] + H+ [cytosol] + Phosphate [cytosol]
   Genes: k141_23_64 or k141_8_17

18. Choline sulfate transport in via ABC system
   ATP [cytosol] + Choline sulfate [extracellular space] + H2O [cytosol] → ADP [cytosol] + Choline sulfate [cytosol] + H+ [cytosol] + Phosphate [cytosol]
   Genes: k141_13_99

19. COAt
   Coenzyme A [extracellular space] ⇌ Coenzyme A [cytosol]

20. L-carnitine transport via ABC system
   ATP [cytosol] + L-Carnitine [extracellular space] + H2O [cytosol] → ADP [cytosol] + L-Carnitine [cytosol] + H+ [cytosol] + Phosphate [cytosol]
   Genes: k141_13_99

21. L-cysteine transport via ABC system, EC 3.6.3.21
   ATP [cytosol] + L-Cysteine [extracellular space] + H2O [cytosol] → ADP [cytosol] + L-Cysteine [cytosol] + H+ [cytosol] + Phosphate [cytosol]
   Genes: k141_15_97 or k141_15_98 or k141_26_42 or (k141_15_173 and k141_15_218 and k141_15_97)

22. Major Facilitator(MFS) TCDB:2.A.1.14.6
   Chloride [extracellular space] ⇌ Chloride [cytosol]
   Genes: k141_23_75

23. D-alanine transport via proton symport
   D-Alanine [extracellular space] + H+ [extracellular space] → D-Alanine [cytosol] + H+ [cytosol]
   Genes: k141_23_106 or k141_23_93

24. Dextrin transport in via proton symport
   Dextrin [extracellular space] + H+ [extracellular space] → Dextrin [cytosol] + H+ [cytosol]

25. Diacetyl diffusion
   Diacetyl [cytosol] ⇌ Diacetyl [extracellular space]

26. Dipeptide transport via ABC system  ala asp
   Ala L asp L [extracellular space] + ATP [cytosol] + H2O [cytosol] → ADP [cytosol] + Ala L asp L [cytosol] + H+ [cytosol] + Phosphate [cytosol]
   Genes: k141_25_150 and k141_25_151 and k141_25_181

27. Dipeptide transport via ABC system  gly glu
   ATP [cytosol] + Gly glu L [extracellular space] + H2O [cytosol] → ADP [cytosol] + Gly glu L [cytosol] + H+ [cytosol] + Phosphate [cytosol]
   Genes: k141_25_150 and k141_25_151 and k141_25_181

28. Dipeptide transport via ABC system  met ala
   ATP [cytosol] + H2O [cytosol] + Met L ala L C8H16N2O3S [extracellular space] → ADP [cytosol] + H+ [cytosol] + Met L ala L C8H16N2O3S [cytosol] + Phosphate [cytosol]
   Genes: k141_25_150 and k141_25_151 and k141_25_181

29. Dipeptide transport via ABC system  gly asp
   ATP [cytosol] + Gly asp L [extracellular space] + H2O [cytosol] → ADP [cytosol] + Gly asp L [cytosol] + H+ [cytosol] + Phosphate [cytosol]
   Genes: k141_25_150 and k141_25_151 and k141_25_181

30. Dipeptide transport via ABC system  gly pro L
   ATP [cytosol] + Gly pro L C7H12N2O3 [extracellular space] + H2O [cytosol] → ADP [cytosol] + Gly pro L C7H12N2O3 [cytosol] + H+ [cytosol] + Phosphate [cytosol]
   Genes: k141_25_150 and k141_25_151 and k141_25_181

31. Dipeptide transport via ABC system  cgly
   ATP [cytosol] + Cys Gly [extracellular space] + H2O [cytosol] → ADP [cytosol] + Cys Gly [cytosol] + H+ [cytosol] + Phosphate [cytosol]
   Genes: k141_25_150 and k141_25_151 and k141_25_181

32. Dipeptide transport via ABC system  ala glu
   Ala L glu L [extracellular space] + ATP [cytosol] + H2O [cytosol] → ADP [cytosol] + Ala L glu L [cytosol] + H+ [cytosol] + Phosphate [cytosol]
   Genes: k141_25_150 and k141_25_151 and k141_25_181

33. Dipeptide transport via ABC system  gly asn
   ATP [cytosol] + Gly asn L [extracellular space] + H2O [cytosol] → ADP [cytosol] + Gly asn L [cytosol] + H+ [cytosol] + Phosphate [cytosol]
   Genes: k141_25_150 and k141_25_151 and k141_25_181

34. 5-Deoxy-D-ribose transport by diffusion
   5'-deoxyribose [cytosol] → 5'-deoxyribose [extracellular space]

35. D-serine transport via proton symport
   H+ [extracellular space] + D-Serine [extracellular space] → H+ [cytosol] + D-Serine [cytosol]
   Genes: k141_23_106 or k141_23_93

36. 1-deoxy-d-xyluose transport
   1-deoxy-D-xylulose [extracellular space] ⇌ 1-deoxy-D-xylulose [periplasm]

37. Iron (II) transport via ABC system
   ATP [cytosol] + Fe2+ [extracellular space] + H2O [cytosol] → ADP [cytosol] + Fe2+ [cytosol] + H+ [cytosol] + Phosphate [cytosol]
   Genes: k141_13_72 or k141_15_52 or k141_25_131

38. Iron (III) transport via ABC system, EC 3.6.3.30
   ATP [cytosol] + Iron (Fe3+) [extracellular space] + H2O [cytosol] → ADP [cytosol] + Iron (Fe3+) [cytosol] + H+ [cytosol] + Phosphate [cytosol]
   Genes: k141_13_72 or k141_15_223 or k141_23_226 or k141_26_208 or k141_26_61 or k141_2_101

39. Ferric iron uptake, plasma membrane
   Iron (Fe3+) [extracellular space] ⇌ Iron (Fe3+) [cytosol]
   Genes: k141_23_116

40. Iron  III  dicitrate transport via ABC system
   ATP [cytosol] + 2 Citrate [extracellular space] + Iron (Fe3+) [extracellular space] + H2O [cytosol] → ADP [cytosol] + 2 Citrate [cytosol] + Iron (Fe3+) [cytosol] + H+ [cytosol] + Phosphate [cytosol]
   Genes: k141_26_208 or k141_26_61

41. D-fructose transport via PEP:Pyr PTS
   D-Fructose [extracellular space] + Phosphoenolpyruvate [cytosol] → D-Fructose 1-phosphate [cytosol] + Pyruvate [cytosol]
   Genes: k141_23_182

42. D-fructose transport in via proton symport (periplasm)
   D-Fructose [periplasm] + H+ [periplasm] → D-Fructose [cytosol] + H+ [cytosol]
   Genes: k141_13_16

43. Galactomannan transport via ABC system
   ATP [cytosol] + Galactomannan(n=4 repeat units mannose, alpha-1,4 man) [extracellular space] + H2O [cytosol] → ADP [cytosol] + Galactomannan(n=4 repeat units mannose, alpha-1,4 man) [cytosol] + H+ [cytosol] + Phosphate [cytosol]
   Genes: k141_25_148 and k141_25_149

44. Galactomannan transport via ABC system
   ATP [cytosol] + Galactomannan(n=6 repeat units mannose, alpha-1,4 man) [extracellular space] + H2O [cytosol] → ADP [cytosol] + Galactomannan(n=6 repeat units mannose, alpha-1,4 man) [cytosol] + H+ [cytosol] + Phosphate [cytosol]
   Genes: k141_25_148 and k141_25_149

45. Galactitol transport via PEP:Pyr PTS
   Galactitol [extracellular space] + Phosphoenolpyruvate [cytosol] → Galactitol 1-phosphate [cytosol] + Pyruvate [cytosol]
   Genes: k141_23_182

46. D-galactose transport via ABC system, EC 3.6.3.17
   ATP [cytosol] + D-Galactose [extracellular space] + H2O [cytosol] → ADP [cytosol] + D-Galactose [cytosol] + H+ [cytosol] + Phosphate [cytosol]
   Genes: k141_15_84 or (k141_13_44 and k141_13_45)

47. D galactose transport in via proton symport
   D-Galactose [extracellular space] + H+ [extracellular space] → D-Galactose [cytosol] + H+ [cytosol]
   Genes: k141_13_16 or k141_25_298

48. D-glucosamine transport via PEP:Pyr PTS
   D-Glucosamine [extracellular space] + Phosphoenolpyruvate [cytosol] → D-Glucosamine 6-phosphate [cytosol] + Pyruvate [cytosol]
   Genes: k141_10_25 or k141_23_182

49. D gluconate transport via proton symport
   D Gluconate [extracellular space] + H+ [extracellular space] → D Gluconate [cytosol] + H+ [cytosol]
   Genes: k141_23_210

50. D-gluconate transport via proton symport, reversible
   D-Gluconate [extracellular space] + H+ [extracellular space] → D-Gluconate [cytosol] + H+ [cytosol]
   Genes: k141_23_210

51. D-glucose transport via ABC system, EC 3.6.3.17
   ATP [cytosol] + D-Glucose [extracellular space] + H2O [cytosol] → ADP [cytosol] + D-Glucose [cytosol] + H+ [cytosol] + Phosphate [cytosol]
   Genes: (k141_13_44 and k141_13_45) or (k141_17_18 and k141_17_52) or (k141_17_25 and k141_17_5) or (k141_17_25 and k141_23_169 and k141_23_170)

52. D-glucose transport via PEP:Pyr PTS
   D-Glucose [extracellular space] + Phosphoenolpyruvate [cytosol] → D-Glucose 6-phosphate [cytosol] + Pyruvate [cytosol]
   Genes: k141_10_25 or k141_23_182 or (k141_10_25 and k141_23_182)

53. L-glutamine transport via ABC system, EC 3.6.3.21
   ATP [cytosol] + L-Glutamine [extracellular space] + H2O [cytosol] → ADP [cytosol] + L-Glutamine [cytosol] + H+ [cytosol] + Phosphate [cytosol]
   Genes: k141_15_166 or k141_15_97 or k141_15_98 or k141_26_42 or (k141_15_170 and k141_15_63) or (k141_15_172 and k141_15_215) or (k141_15_97 and k141_15_98) or (k141_15_170 and k141_15_172 and k141_15_173 and k141_15_97) or (k141_15_172 and k141_15_94 and k141_15_95 and k141_15_96)

54. Glucan transport via ATP transporter
   ATP [cytosol] + Beta-1,3/1,4-glucan (Barley, n=6, Glc beta1->3,4 Glc) [extracellular space] + H2O [cytosol] → ADP [cytosol] + Beta-1,3/1,4-glucan (Barley, n=6, Glc beta1->3,4 Glc) [cytosol] + H+ [cytosol] + Phosphate [cytosol]

55. Glucan transport via ATP transporter
   ATP [cytosol] + Beta-1,3/1,4-glucan (Barley, n=4, Glc beta1->3,4 Glc) [extracellular space] + H2O [cytosol] → ADP [cytosol] + Beta-1,3/1,4-glucan (Barley, n=4, Glc beta1->3,4 Glc) [cytosol] + H+ [cytosol] + Phosphate [cytosol]

56. L-glutamate transport via ABC system, EC 3.6.3.21
   ATP [cytosol] + L-Glutamate [extracellular space] + H2O [cytosol] → ADP [cytosol] + L-Glutamate [cytosol] + H+ [cytosol] + Phosphate [cytosol]
   Genes: k141_15_96 or k141_15_97 or k141_15_98 or k141_26_42 or (k141_15_97 and k141_15_98)

57. Glycine betaine transport via ABC system
   ATP [cytosol] + Glycine betaine [extracellular space] + H2O [cytosol] → ADP [cytosol] + Glycine betaine [cytosol] + H+ [cytosol] + Phosphate [cytosol]
   Genes: k141_13_99 or k141_25_131 or k141_25_29 or (k141_13_72 and k141_2_101) or (k141_25_28 and k141_25_29)

58. Sn-Glycerol 3-phosphate transport via ABC system, EC 3.6.3.20
   ATP [cytosol] + Glycerol 3-phosphate [extracellular space] + H2O [cytosol] → ADP [cytosol] + Glycerol 3-phosphate [cytosol] + H+ [cytosol] + Phosphate [cytosol]
   Genes: (k141_13_53 and k141_23_170) or (k141_15_269 and k141_17_25 and k141_23_170)

59. Glycine transport via ABC system
   ATP [cytosol] + Glycine [periplasm] + H2O [cytosol] → ADP [cytosol] + Glycine [cytosol] + H+ [cytosol] + Phosphate [cytosol]
   Genes: (k141_15_172 and k141_15_94 and k141_15_96) or (k141_15_248 and k141_23_78 and k141_23_79 and k141_23_80 and k141_23_81)

60. Glutathione transport
   ATP [cytosol] + Reduced glutathione [extracellular space] + H2O [cytosol] → ADP [cytosol] + Reduced glutathione [cytosol] + H+ [cytosol] + Phosphate [cytosol]
   Genes: k141_25_181 or (k141_15_173 and k141_15_97) or (k141_25_149 and k141_25_181) or (k141_25_150 and k141_25_181) or (k141_25_149 and k141_25_150 and k141_25_181)

61. H2s transport (diffusion)
   Hydrogen sulfide [cytosol] ⇌ Hydrogen sulfide [extracellular space]
   Genes: none (spontaneous)

62. L-histidine transport via ABC system, EC 3.6.3.21
   ATP [cytosol] + H2O [cytosol] + L-Histidine [extracellular space] → ADP [cytosol] + H+ [cytosol] + L-Histidine [cytosol] + Phosphate [cytosol]
   Genes: k141_15_215 or k141_15_93 or k141_15_97 or k141_15_98 or k141_26_42

63. L histidine reversible transport via proton symport
   H+ [extracellular space] + L-Histidine [extracellular space] → H+ [cytosol] + L-Histidine [cytosol]
   Genes: k141_2_38

64. Hydroxymethl pyrimidine phosphate ABC transport
   4-Amino-5-hydroxymethyl-2-methylpyrimidine [extracellular space] + ATP [cytosol] + H2O [cytosol] → 4-Amino-5-hydroxymethyl-2-methylpyrimidine [cytosol] + ADP [cytosol] + H+ [cytosol] + Phosphate [cytosol]
   Genes: k141_13_118 and k141_25_15

65. Hydroquinone transport inout via proton symport
   H+ [extracellular space] + Hydroquinone [extracellular space] ⇌ H+ [cytosol] + Hydroquinone [cytosol]

66. L-isoleucine transport via ABC system
   ATP [cytosol] + H2O [cytosol] + L-Isoleucine [extracellular space] → ADP [cytosol] + H+ [cytosol] + L-Isoleucine [cytosol] + Phosphate [cytosol]
   Genes: k141_15_97 or k141_15_98 or k141_26_42 or (k141_15_244 and k141_15_245 and k141_15_246 and k141_15_247 and k141_15_248)

67. L isoleucine reversible transport via proton symport
   H+ [extracellular space] + L-Isoleucine [extracellular space] → H+ [cytosol] + L-Isoleucine [cytosol]
   Genes: k141_15_16 and k141_15_17

68. Myo-Inositol transport (transport mechanism unknown - evidence from biolog data)
   Myo-Inositol [extracellular space] ⇌ Myo-Inositol [cytosol]

69. Inositol transport in via ABC transport
   ATP [cytosol] + H2O [cytosol] + Myo-Inositol [extracellular space] → ADP [cytosol] + H+ [cytosol] + Myo-Inositol [cytosol] + Phosphate [cytosol]
   Genes: k141_13_45 and k141_17_19 and k141_17_25

70. Inositol transport in via proton symport
   H+ [extracellular space] + Myo-Inositol [extracellular space] → H+ [cytosol] + Myo-Inositol [cytosol]
   Genes: k141_13_16 or k141_25_160

71. Lactose transport via ABC system (import)
   ATP [cytosol] + H2O [cytosol] + Lactose [extracellular space] → ADP [cytosol] + H+ [cytosol] + Lactose [cytosol] + Phosphate [cytosol]
   Genes: (k141_17_18 and k141_17_52) or (k141_17_18 and k141_23_170)

72. Cysteate transport via ABC system
   L-Cysteate [extracellular space] + ATP [cytosol] + H2O [cytosol] → L-Cysteate [cytosol] + ADP [cytosol] + H+ [cytosol] + Phosphate [cytosol]
   Genes: k141_15_280

73. L-leucine transport via ABC system
   ATP [cytosol] + H2O [cytosol] + L-Leucine [extracellular space] → ADP [cytosol] + H+ [cytosol] + L-Leucine [cytosol] + Phosphate [cytosol]
   Genes: k141_15_97 or k141_15_98 or k141_26_42 or (k141_15_244 and k141_15_245 and k141_15_246 and k141_15_247 and k141_15_248)

74. L-leucine transport in via sodium symport
   L-Leucine [periplasm] + Sodium [periplasm] ⇌ L-Leucine [cytosol] + Sodium [cytosol]

75. L leucine reversible transport via proton symport
   H+ [extracellular space] + L-Leucine [extracellular space] → H+ [cytosol] + L-Leucine [cytosol]
   Genes: k141_15_183 or (k141_15_16 and k141_15_17)

76. Lipoate transport via proton symport
   H+ [extracellular space] + Lipoate [extracellular space] → H+ [cytosol] + Lipoate [cytosol]
   Genes: k141_9_23

77. Laminoribiose transport via ABC-transporter
   ATP [cytosol] + H2O [cytosol] + Laminaribiose [extracellular space] → ADP [cytosol] + H+ [cytosol] + Laminaribiose [cytosol] + Phosphate [cytosol]
   Genes: k141_13_44 and k141_13_45

78. MALTHPabc
   ATP [cytosol] + H2O [cytosol] + Maltoheptaose [extracellular space] → ADP [cytosol] + H+ [cytosol] + Maltoheptaose [cytosol] + Phosphate [cytosol]
   Genes: k141_17_25 and k141_17_5

79. Maltohexaose transport via ABC system
   ATP [cytosol] + H2O [cytosol] + Maltohexaose [extracellular space] → ADP [cytosol] + H+ [cytosol] + Maltohexaose [cytosol] + Phosphate [cytosol]
   Genes: k141_13_44 and k141_13_45 and k141_17_25

80. Maltotriose transport via ABC system, EC 3.6.3
   ATP [cytosol] + H2O [cytosol] + Maltotriose [extracellular space] → ADP [cytosol] + H+ [cytosol] + Maltotriose [cytosol] + Phosphate [cytosol]
   Genes: k141_13_44 or (k141_13_44 and k141_13_45) or (k141_13_44 and k141_13_45 and k141_17_25)

81. Maltose transport via ABC system, EC 3.6.3.19
   ATP [cytosol] + H2O [cytosol] + Maltose [extracellular space] → ADP [cytosol] + H+ [cytosol] + Maltose [cytosol] + Phosphate [cytosol]
   Genes: k141_13_44 or k141_17_25 or (k141_13_44 and k141_13_45) or (k141_17_18 and k141_17_52) or (k141_17_25 and k141_17_5) or (k141_17_4 and k141_17_5) or (k141_13_44 and k141_13_45 and k141_13_47) or (k141_17_25 and k141_23_169 and k141_23_170)

82. Maltose transport via PEP:Pyr PTS
   Maltose [extracellular space] + Phosphoenolpyruvate [cytosol] → Maltose 6'-phosphate [cytosol] + Pyruvate [cytosol]
   Genes: k141_10_25 or k141_23_182 or (k141_10_25 and k141_23_182)

83. D-Malate transport (transport mechanism unknown - evidence from biolog data)
   D-Malate [extracellular space] ⇌ D-Malate [cytosol]

84. Mannobiose transport via ABC transporter
   ATP [cytosol] + H2O [cytosol] + Mannobiose (beta-1,4) [extracellular space] → ADP [cytosol] + H+ [cytosol] + Mannobiose (beta-1,4) [cytosol] + Phosphate [cytosol]
   Genes: k141_25_151

85. D-mannose transport via PEP:Pyr PTS
   D-Mannose [extracellular space] + Phosphoenolpyruvate [cytosol] → D-Mannose 6-phosphate [cytosol] + Pyruvate [cytosol]
   Genes: k141_23_182 or (k141_10_25 and k141_23_182)

86. Melibiose transport via ABC system (import)
   ATP [cytosol] + H2O [cytosol] + Melibiose [extracellular space] → ADP [cytosol] + H+ [cytosol] + Melibiose [cytosol] + Phosphate [cytosol]
   Genes: k141_13_44 and k141_13_45

87. D-methionine transport via ABC system
   ATP [cytosol] + H2O [cytosol] + D-Methionine [extracellular space] → ADP [cytosol] + H+ [cytosol] + D-Methionine [cytosol] + Phosphate [cytosol]
   Genes: (k141_15_173 and k141_15_215 and k141_15_216) or (k141_25_27 and k141_25_28 and k141_25_29)

88. L-Methionine S-oxide transport via ABC system
   ATP [cytosol] + H2O [cytosol] + L-Methionine Sulfoxide [extracellular space] → ADP [cytosol] + H+ [cytosol] + L-Methionine Sulfoxide [cytosol] + Phosphate [cytosol]
   Genes: k141_25_27 and k141_25_29

89. L-Methionine R-oxide transport via ABC system
   ATP [cytosol] + H2O [cytosol] + L-methionine-R-sulfoxide [extracellular space] → ADP [cytosol] + H+ [cytosol] + L-methionine-R-sulfoxide [cytosol] + Phosphate [cytosol]
   Genes: k141_25_27 and k141_25_29

90. L methionine R oxide transport via ABC system
   ATP [cytosol] + H2O [cytosol] + L methionine R oxide [extracellular space] → ADP [cytosol] + H+ [cytosol] + L methionine R oxide [cytosol] + Phosphate [cytosol]
   Genes: (k141_15_173 and k141_15_215 and k141_15_216) or (k141_25_27 and k141_25_28 and k141_25_29)

91. L methionine S oxide transport via ABC system
   ATP [cytosol] + H2O [cytosol] + L Methionine S oxide [extracellular space] → ADP [cytosol] + H+ [cytosol] + L Methionine S oxide [cytosol] + Phosphate [cytosol]
   Genes: (k141_15_173 and k141_15_215 and k141_15_216) or (k141_25_27 and k141_25_28 and k141_25_29)

92. L-methionine transport via ABC system
   ATP [cytosol] + H2O [cytosol] + L-Methionine [extracellular space] → ADP [cytosol] + H+ [cytosol] + L-Methionine [cytosol] + Phosphate [cytosol]
   Genes: k141_15_97 or k141_15_98 or k141_25_29 or k141_26_42 or (k141_25_27 and k141_25_29) or (k141_15_173 and k141_15_215 and k141_15_216) or (k141_25_27 and k141_25_28 and k141_25_29)

93. Mannitol transport via PEP:Pyr PTS
   D-Mannitol [extracellular space] + Phosphoenolpyruvate [cytosol] → D-Mannitol 1-phosphate [cytosol] + Pyruvate [cytosol]
   Genes: k141_23_182

94. Methanesulfonate transport via ABC system
   ATP [cytosol] + H2O [cytosol] + Methanesulfonate [extracellular space] → ADP [cytosol] + H+ [cytosol] + Methanesulfonate [cytosol] + Phosphate [cytosol]
   Genes: k141_15_280

95. Sodium proton antiporter (H:NA is 2)
   2 H+ [extracellular space] + Sodium [cytosol] → 2 H+ [cytosol] + Sodium [extracellular space]
   Genes: k141_23_132

96. Nickel transport via ABC system, EC 3.6.3.24
   ATP [cytosol] + H2O [cytosol] + Nickel [extracellular space] → ADP [cytosol] + H+ [cytosol] + Nickel [cytosol] + Phosphate [cytosol]
   Genes: k141_25_183 or k141_25_28 or (k141_15_196 and k141_25_149 and k141_25_183) or (k141_15_197 and k141_15_199 and k141_15_200)

97. OXAt_1
   Oxalate [extracellular space] ⇌ Oxalate [cytosol]

98. L phenylalanine reversible transport via proton symport
   H+ [extracellular space] + L-Phenylalanine [extracellular space] → H+ [cytosol] + L-Phenylalanine [cytosol]
   Genes: k141_23_106 or (k141_10_93 and k141_23_93)

99. Phosphate transport via ABC system, EC 3.6.3.27
   ATP [cytosol] + H2O [cytosol] + Phosphate [extracellular space] → ADP [cytosol] + H+ [cytosol] + 2 Phosphate [cytosol]
   Genes: k141_10_109 or k141_10_110 or k141_10_111 or (k141_10_109 and k141_10_110) or (k141_10_109 and k141_10_111) or (k141_10_109 and k141_10_110 and k141_10_111) or (k141_10_109 and k141_10_110 and k141_10_112) or (k141_10_109 and k141_10_110 and k141_10_111 and k141_10_112)

100. Propanoyl phosphate transport (transport mechanism unknown - evidence from biolog data)
   Propanoyl phosphate [extracellular space] ⇌ Propanoyl phosphate [cytosol]

101. Diphosphate transport in via ABC system
   ATP [cytosol] + H2O [cytosol] + Diphosphate [extracellular space] → ADP [cytosol] + H+ [cytosol] + Phosphate [cytosol] + Diphosphate [cytosol]
   Genes: k141_10_109

102. Tripeptide Opp3 transport
   ATP [cytosol] + H2O [cytosol] + Proline-histidine-glutamine tripeptide [extracellular space] → ADP [cytosol] + H+ [cytosol] + Phosphate [cytosol] + Proline-histidine-glutamine tripeptide [cytosol]
   Genes: k141_15_196 and k141_25_148 and k141_25_150

103. L-proline transport via ABC system
   ATP [cytosol] + H2O [cytosol] + L-Proline [extracellular space] → ADP [cytosol] + H+ [cytosol] + Phosphate [cytosol] + L-Proline [cytosol]
   Genes: k141_15_97 or k141_15_98 or k141_25_29 or k141_26_42 or (k141_25_28 and k141_25_29)

104. Putrescine transport via ABC system, EC 3.6.3.31
   ATP [cytosol] + H2O [cytosol] + Putrescine [extracellular space] → ADP [cytosol] + H+ [cytosol] + Phosphate [cytosol] + Putrescine [cytosol]
   Genes: k141_15_193 or k141_15_223 or k141_15_31 or k141_17_53 or k141_23_121 or k141_25_213 or (k141_15_268 and k141_18_12)

105. Agmatine/putrescine antiporter (periplasm)
   Agmatine [periplasm] + Putrescine [cytosol] ⇌ Agmatine [cytosol] + Putrescine [periplasm]
   Genes: k141_23_93

106. Riboflavin transport in via proton symport
   H+ [extracellular space] + Riboflavin C17H20N4O6 [extracellular space] → H+ [cytosol] + Riboflavin C17H20N4O6 [cytosol]
   Genes: k141_13_131 and k141_15_66

107. L-Rhamnose transport (transport mechanism unknown - evidence from biolog data)
   L-Rhamnose [extracellular space] ⇌ L-Rhamnose [cytosol]

108. L-rhamnose transport (ATP-dependent)
   ATP [cytosol] + H2O [cytosol] + L-Rhamnose [extracellular space] → ADP [cytosol] + H+ [cytosol] + Phosphate [cytosol] + L-Rhamnose [cytosol]
   Genes: k141_25_148 and k141_25_149 and k141_25_181 and k141_25_184

109. Tripeptide transport
   ATP [cytosol] + H2O [cytosol] + Serine-glutamine-glycine tripeptide [extracellular space] → ADP [cytosol] + H+ [cytosol] + Phosphate [cytosol] + Serine-glutamine-glycine tripeptide [cytosol]
   Genes: k141_15_196 and k141_25_148 and k141_25_150

110. L-serine transport via ABC system (periplasm)
   ATP [cytosol] + H2O [cytosol] + L-Serine [periplasm] → ADP [cytosol] + H+ [cytosol] + Phosphate [cytosol] + L-Serine [cytosol]
   Genes: k141_15_248 and k141_23_78 and k141_23_79 and k141_23_80 and k141_23_81

111. L serine reversible transport via proton symport
   H+ [extracellular space] + L-Serine [extracellular space] → H+ [cytosol] + L-Serine [cytosol]
   Genes: k141_23_106 or k141_23_93

112. SKMt2
   H+ [extracellular space] + Shikimate [extracellular space] → H+ [cytosol] + Shikimate [cytosol]
   Genes: k141_23_89

113. Siderophore Mediated Iron Acquisition: Staphyloferrin A transport via ABC
   ATP [cytosol] + H2O [cytosol] + Iron bound extracellular staphyloferrin B [extracellular space] → ADP [cytosol] + Fe2+ [cytosol] + H+ [cytosol] + Phosphate [cytosol] + Staphyloferrin B [cytosol]
   Genes: k141_25_131

114. STFRNBt
   Staphyloferrin B [cytosol] → Staphyloferrin B [extracellular space]

115. Siderophore Mediated Iron Acquisition: Staphyloferrin B transport via ABC
   ATP [cytosol] + H2O [cytosol] + Iron bound extracellular staphyloferrin A [extracellular space] → ADP [cytosol] + Fe2+ [cytosol] + H+ [cytosol] + Phosphate [cytosol] + Staphyloferrin A [cytosol]
   Genes: k141_25_131

116. Siderophore Mediated Iron Acquisition: Staphyloferrin A export
   ATP [cytosol] + H2O [cytosol] + Staphyloferrin A [cytosol] → ADP [cytosol] + H+ [cytosol] + Phosphate [cytosol] + Staphyloferrin A [extracellular space]
   Genes: k141_25_131

117. Spermidine transport via ABC system, EC 3.6.3.31
   ATP [cytosol] + H2O [cytosol] + Spermidine [extracellular space] → ADP [cytosol] + H+ [cytosol] + Phosphate [cytosol] + Spermidine [cytosol]
   Genes: k141_15_223 or k141_17_53 or k141_25_213 or (k141_15_268 and k141_18_12)

118. Sucrose ABC transporter (periplasm)
   ATP [cytosol] + H2O [cytosol] + Sucrose [periplasm] → ADP [cytosol] + H+ [cytosol] + Phosphate [cytosol] + Sucrose [cytosol]
   Genes: k141_13_45 and k141_17_25 and k141_23_170

119. Sucrose transport via PEP:Pyr PTS
   Phosphoenolpyruvate [cytosol] + Sucrose [extracellular space] → Pyruvate [cytosol] + Sucrose 6-phosphate [cytosol]
   Genes: k141_10_25 or k141_23_182 or (k141_10_25 and k141_23_182)

120. Sulfate transport via ABC system, EC 3.6.3.25
   ATP [cytosol] + H2O [cytosol] + Sulfate [extracellular space] → ADP [cytosol] + H+ [cytosol] + Phosphate [cytosol] + Sulfate [cytosol]
   Genes: k141_13_118 or k141_25_153 or k141_25_213

121. Sulfur diffusion
   Sulfur [extracellular space] ⇌ Sulfur [cytosol]
   Genes: none (spontaneous)

122. Tartrate/succinate antiporter
   Succinate [cytosol] + L-tartrate [extracellular space] ⇌ Succinate [extracellular space] + L-tartrate [cytosol]

123. Taurine transport via ABC system, EC 3.6.3.36
   ATP [cytosol] + H2O [cytosol] + Taurine [extracellular space] → ADP [cytosol] + H+ [cytosol] + Phosphate [cytosol] + Taurine [cytosol]
   Genes: k141_15_193 or k141_15_280 or k141_15_31 or k141_27_23

124. Thiamine transport via ABC system
   ATP [cytosol] + H2O [cytosol] + Thiamin [extracellular space] → ADP [cytosol] + H+ [cytosol] + Phosphate [cytosol] + Thiamin [cytosol]
   Genes: k141_13_118 and k141_25_15

125. L threonine reversible transport via proton symport
   H+ [extracellular space] + L-Threonine [extracellular space] → H+ [cytosol] + L-Threonine [cytosol]
   Genes: k141_23_106

126. Trehalose  transport via ABC system
   ATP [cytosol] + H2O [cytosol] + Trehalose [extracellular space] → ADP [cytosol] + H+ [cytosol] + Phosphate [cytosol] + Trehalose [cytosol]
   Genes: k141_13_44 or (k141_17_25 and k141_17_5)

127. Trehalose transport via PEP:Pyr PTS, EC 2.7.1.69
   Phosphoenolpyruvate [cytosol] + Trehalose [extracellular space] → Pyruvate [cytosol] + Alpha,alpha'-Trehalose 6-phosphate [cytosol]
   Genes: k141_23_182

128. L tryptophan reversible transport via proton symport
   H+ [extracellular space] + L-Tryptophan [extracellular space] → H+ [cytosol] + L-Tryptophan [cytosol]
   Genes: k141_23_106 or k141_23_93

129. Thiosulfate transport via ABC system, EC 3.6.3.25
   ATP [cytosol] + H2O [cytosol] + Thiosulfate [extracellular space] → ADP [cytosol] + H+ [cytosol] + Phosphate [cytosol] + Thiosulfate [cytosol]
   Genes: k141_25_153

130. L tyrosine reversible transport via proton symport
   H+ [extracellular space] + L-Tyrosine [extracellular space] → H+ [cytosol] + L-Tyrosine [cytosol]
   Genes: k141_23_106 or k141_23_93

131. Urate permease
   H+ [extracellular space] + Urate [extracellular space] → H+ [cytosol] + Urate [cytosol]
   Genes: k141_13_100 or k141_26_126

132. Uracil transport in via proton symport
   H+ [extracellular space] + Uracil [extracellular space] → H+ [cytosol] + Uracil [cytosol]
   Genes: k141_13_100 or k141_15_35

133. L-valine transport via ABC system
   ATP [cytosol] + H2O [cytosol] + L-Valine [extracellular space] → ADP [cytosol] + H+ [cytosol] + Phosphate [cytosol] + L-Valine [cytosol]
   Genes: k141_15_97 or k141_15_98 or k141_26_42 or (k141_15_244 and k141_15_245 and k141_15_246 and k141_15_247 and k141_15_248)

134. L valine reversible transport via proton symport
   H+ [extracellular space] + L-Valine [extracellular space] → H+ [cytosol] + L-Valine [cytosol]
   Genes: k141_15_183 or (k141_15_16 and k141_15_17)

135. Xanthine transport in via proton symport
   H+ [extracellular space] + Xanthine [extracellular space] → H+ [cytosol] + Xanthine [cytosol]
   Genes: k141_26_126

136. Xylotriose ABC transport
   ATP [cytosol] + H2O [cytosol] + Xylotriose [extracellular space] → ADP [cytosol] + H+ [cytosol] + Phosphate [cytosol] + Xylotriose [cytosol]
   Genes: k141_26_121

137. Oligo-xylan ABC transport
   ATP [cytosol] + H2O [cytosol] + Xylan (4 backbone units, 1 glcur side chain) [extracellular space] → ADP [cytosol] + H+ [cytosol] + Phosphate [cytosol] + Xylan (4 backbone units, 1 glcur side chain) [cytosol]
   Genes: k141_26_121 or (k141_25_148 and k141_25_149 and k141_25_181)

138. Xylobiose ABC transport
   ATP [cytosol] + H2O [cytosol] + Xylobiose [extracellular space] → ADP [cytosol] + H+ [cytosol] + Phosphate [cytosol] + Xylobiose [cytosol]
   Genes: k141_26_121

139. D-xylose transport via ABC system
   ATP [cytosol] + H2O [cytosol] + D-Xylose [extracellular space] → ADP [cytosol] + H+ [cytosol] + Phosphate [cytosol] + D-Xylose [cytosol]
   Genes: k141_26_121 or (k141_15_83 and k141_23_78) or (k141_25_148 and k141_25_149 and k141_25_181)

140. D-xylose transport in via proton symport
   H+ [extracellular space] + D-Xylose [extracellular space] → H+ [cytosol] + D-Xylose [cytosol]
   Genes: k141_13_16 or k141_17_53

141. Facilitated diffusion
   Folate [extracellular space] → Folate [cytosol]
   Genes: k141_13_131 and k141_15_66

142. Acetoin transport via ABC system
   R Acetoin [extracellular space] + ATP [cytosol] + H2O [cytosol] → R Acetoin [cytosol] + ADP [cytosol] + H+ [cytosol] + Phosphate [cytosol]
   Genes: k141_15_63 or (k141_13_72 and k141_15_164 and k141_15_166)

143. Acetoin efflux  via ABC system
   R Acetoin [cytosol] + ATP [cytosol] + H2O [cytosol] → R Acetoin [extracellular space] + ADP [cytosol] + H+ [cytosol] + Phosphate [cytosol]
   Genes: k141_13_72 and k141_15_164 and k141_15_166

144. Cadminum transport out via antiport
   Cadmium [cytosol] + H+ [extracellular space] + Potassium [extracellular space] → Cadmium [extracellular space] + H+ [cytosol] + Potassium [cytosol]
   Genes: k141_25_205

145. Potassium transport via uniport (facilitated diffusion)
   Potassium [extracellular space] ⇌ Potassium [cytosol]
   Genes: k141_13_78

146. Ammonium transport out via K+ antiport
   Potassium [cytosol] + Ammonium [extracellular space] → Potassium [extracellular space] + Ammonium [cytosol]
   Genes: k141_23_133

147. Potassium ABC transporter, EC 3.6.3.10, 3.6.3.12
   ATP [cytosol] + H2O [cytosol] + Potassium [extracellular space] → ADP [cytosol] + H+ [cytosol] + Potassium [cytosol] + Phosphate [cytosol]
   Genes: k141_23_64

148. Zinc transport out via antiport
   H+ [extracellular space] + Potassium [extracellular space] + Zinc [cytosol] → H+ [cytosol] + Potassium [cytosol] + Zinc [extracellular space]
   Genes: k141_25_205

149. Zinc transport via ABC system, EC 3.6.3.5
   ATP [cytosol] + H2O [cytosol] + Zinc [extracellular space] → ADP [cytosol] + H+ [cytosol] + Phosphate [cytosol] + Zinc [cytosol]
   Genes: k141_23_64 or k141_25_213 or k141_26_208 or k141_26_209 or k141_26_61 or (k141_26_206 and k141_26_208) or (k141_15_197 and k141_15_199 and k141_15_200)

150. Choline transport via ABC system
   ATP [cytosol] + Choline [extracellular space] + H2O [cytosol] → ADP [cytosol] + Choline [cytosol] + H+ [cytosol] + Phosphate [cytosol]
   Genes: k141_13_99 or k141_25_131 or (k141_13_72 and k141_2_101)

151. T00114b
   ATP [cytosol] + Choline [cytosol] + H2O [cytosol] → ADP [cytosol] + Choline [extracellular space] + H+ [cytosol] + Phosphate [cytosol]

152. Cobalt (Co+2) transport via diffusion (extracellular to cytoplasm)
   Co2+ [cytosol] ⇌ Co2+ [extracellular space]
   Genes: k141_27_8

153. Cobalt transport via ABC system
   ATP [cytosol] + Co2+ [extracellular space] + H2O [cytosol] → ADP [cytosol] + Co2+ [cytosol] + H+ [cytosol] + Phosphate [cytosol]
   Genes: k141_13_131 or k141_15_66 or k141_26_76 or (k141_15_197 and k141_15_199 and k141_15_200)

154. Copper transport via ABC system, EC 3.6.3.4
   ATP [cytosol] + Copper [extracellular space] + H2O [cytosol] → ADP [cytosol] + Copper [cytosol] + H+ [cytosol] + Phosphate [cytosol]
   Genes: k141_8_17

155. Copper export via ATPase, EC 3.6.3.4
   ATP [cytosol] + Copper [cytosol] + H2O [cytosol] → ADP [cytosol] + Copper [extracellular space] + H+ [cytosol] + Phosphate [cytosol]
   Genes: k141_8_17

156. Magnesium transport via ABC system, EC 3.6.3.2
   ATP [cytosol] + H2O [cytosol] + Magnesium [extracellular space] → ADP [cytosol] + H+ [cytosol] + Magnesium [cytosol] + Phosphate [cytosol]
   Genes: k141_27_8

157. Magnesium transport in/out via permease (no H+)
   Magnesium [cytosol] ⇌ Magnesium [extracellular space]
   Genes: k141_27_8

158. Manganese transport via ABC system, EC 3.6.3.35
   ATP [cytosol] + H2O [cytosol] + Manganese [extracellular space] → ADP [cytosol] + H+ [cytosol] + Manganese [cytosol] + Phosphate [cytosol]
   Genes: k141_25_213 or k141_27_36 or (k141_26_206 and k141_26_208) or (k141_26_208 and k141_26_209)

159. T0034b, EC 3.6.3.35
   ATP [cytosol] + H2O [cytosol] + Manganese [cytosol] → ADP [cytosol] + H+ [cytosol] + Manganese [extracellular space] + Phosphate [cytosol]
   Genes: k141_26_209

160. Manganese transport in via proton symport
   H+ [extracellular space] + Manganese [extracellular space] → H+ [cytosol] + Manganese [cytosol]
   Genes: k141_2_16

161. Mn2t
   2 H+ [extracellular space] + Manganese [cytosol] → 2 H+ [cytosol] + Manganese [extracellular space]
   Genes: k141_2_16

162. Molybdate transport via ABC system, EC 3.6.3.29
   ATP [cytosol] + H2O [cytosol] + Molybdate [extracellular space] → ADP [cytosol] + H+ [cytosol] + Molybdate [cytosol] + Phosphate [cytosol]
   Genes: k141_13_99 or (k141_15_268 and k141_23_248)

163. T06232b, EC 3.6.3.29
   ATP [cytosol] + H2O [cytosol] + Molybdate [cytosol] → ADP [cytosol] + H+ [cytosol] + Molybdate [extracellular space] + Phosphate [cytosol]
   Genes: k141_15_268 and k141_23_248

164. D-ribose transport via ABC system, EC 3.6.3.17
   ATP [cytosol] + H2O [cytosol] + D-Ribose [extracellular space] → ADP [cytosol] + H+ [cytosol] + Phosphate [cytosol] + D-Ribose [cytosol]
   Genes: (k141_15_81 and k141_15_83) or (k141_15_82 and k141_15_83) or (k141_17_18 and k141_17_52) or (k141_17_25 and k141_17_5) or (k141_15_81 and k141_15_83 and k141_15_84) or (k141_15_81 and k141_15_84 and k141_2_101) or (k141_15_82 and k141_15_83 and k141_15_84) or (k141_17_25 and k141_23_169 and k141_23_170)

165. D ribose transport out via ABC system
   ATP [cytosol] + H2O [cytosol] + D-Ribose [cytosol] → ADP [cytosol] + H+ [cytosol] + Phosphate [cytosol] + D-Ribose [extracellular space]
   Genes: k141_15_81 and k141_15_83 and k141_15_84